AGORA 1.03 Parvimonas micra ATCC 33270: Pyrimidine synthesis
Organism: Parvimonas micra ATCC 33270
25 reactions and 16 genes.

- 2 ATP + L-glutamine + Water + Bicarbonate => 2 ADP + Carbamoyl phosphate + L-glutamate(1-) + 2 proton + hydrogenphosphate in the cytosol. Carbamoyl-Phosphate Synthase (Glutamine-Hydrolysing) (EC 6.3.5.5), no gene assigned.
- L-aspartate(1-) + Carbamoyl phosphate => N-Carbamoyl-L-aspartate + proton + hydrogenphosphate in the cytosol. aspartate carbamoyltransferase (EC 2.1.3.2), encoded by 411465.10.peg.612.
- (S)-dihydroorotate + Water <=> N-Carbamoyl-L-aspartate + proton in the cytosol. Dihydroorotase (EC 3.5.2.3), encoded by 411465.10.peg.614.
- ATP + L-glutamine + Water + UTP => ADP + CTP + L-glutamate(1-) + 2 proton + hydrogenphosphate in the cytosol. CTP Synthase (Glutamine) (EC 6.3.4.2), encoded by 411465.10.peg.1180.
- (S)-dihydroorotate + Ubiquinone-8 => Orotate + Ubiquinol-8 in the cytosol. dihydoorotic acid dehydrogenase (quinone8), encoded by 411465.1.peg.616 and 411465.1.peg.617.
- Orotate + 5-Phospho-alpha-D-ribose 1-diphosphate => Orotidine 5-phosphate + Diphosphate in the cytosol. Orotidine-5-phosphate pyrophosphate phosphoribosyltransferase, encoded by 411465.10.peg.618.
- proton + Orotidine 5-phosphate => carbon dioxide + UMP in the cytosol. Orotidine-5-Phosphate Decarboxylase (EC 4.1.1.23), encoded by 411465.10.peg.615.
- (S)-dihydroorotate + Menaquinone 8 => Menaquinol 8 + Orotate in the cytosol. dihydroorotic acid (menaquinone-8), encoded by 411465.10.peg.616 and 411465.10.peg.617.
- (S)-dihydroorotate + Fumarate => Orotate + Succinate in the cytosol. Fumarate dependent DHORD (EC 1.3.98.1), no gene assigned.
- (S)-dihydroorotate + O2 => Hydrogen peroxide + Orotate in the cytosol. (S)-Dihydroorotateoxygen oxidoreductase (EC 1.3.99.11), encoded by 411465.1.peg.616 and 411465.1.peg.617.
- ATP + Uridine => ADP + proton + UMP in the cytosol. Uridine Kinase (ATP:Uridine) (EC 2.7.1.213, 2.7.1.48), encoded by 411465.1.peg.83.
- Cytidine + dCTP => CMP + dCDP + proton in the cytosol. cytidine kinase (dCTP:Cytidine), encoded by 411465.1.peg.83.
- Cytidine + dUTP => CMP + dUDP + proton in the cytosol. cytidine kinase (dUTP:Cytidine), encoded by 411465.1.peg.83.
- Cytidine + dATP => CMP + dADP + proton in the cytosol. cytidine kinase (dATP:Cytidine), encoded by 411465.1.peg.83.
- Cytidine + dGTP => CMP + dGDP + proton in the cytosol. cytidine kinase (dGTP:Cytidine), encoded by 411465.1.peg.83.
- Cytidine + dTTP => CMP + dTDP + proton in the cytosol. cytidine kinase (dTTP:Cytidine), encoded by 411465.1.peg.83.
- GTP + Uridine => GDP + proton + UMP in the cytosol. uridine kinase (GTP:Uridine) (EC 2.7.1.48), encoded by 411465.1.peg.83.
- ITP(3-) + Uridine => proton + IDP(3-) + UMP in the cytosol. Urik3 (EC 2.7.1.48), encoded by 411465.1.peg.83.
- Uridine + UTP => proton + UDP + UMP in the cytosol. uridine kinase (UTP:Uridine), encoded by 411465.1.peg.83.
- dCTP + Uridine => dCDP + proton + UMP in the cytosol. uridine kinase (dCTP:Uridine), encoded by 411465.1.peg.83.
- dUTP + Uridine => dUDP + proton + UMP in the cytosol. uridine kinase (dUTP:Uridine), encoded by 411465.1.peg.83.
- dATP + Uridine => dADP + proton + UMP in the cytosol. uridine kinase (dATP:Uridine), encoded by 411465.1.peg.83.
- dGTP + Uridine => dGDP + proton + UMP in the cytosol. uridine kinase (dGTP:Uridine), encoded by 411465.1.peg.83.
- dTTP + Uridine => dTDP + proton + UMP in the cytosol. uridine kinase (dTTP:Uridine), encoded by 411465.1.peg.83.
- alpha-D-Ribose 5-phosphate + uracil <=> Water + Pseudouridine 5-phosphate in the cytosol. yUMP synthetase, encoded by (411465.1.peg.1004 and 411465.1.peg.101 and 411465.1.peg.1562 and 411465.1.peg.856) or (411465.1.peg.1387 and 411465.1.peg.900).

Genes: 411465.10.peg.612, 411465.10.peg.1180, 411465.1.peg.616, 411465.1.peg.617, 411465.10.peg.616, 411465.10.peg.617, 411465.10.peg.614, 411465.10.peg.615, 411465.10.peg.618, 411465.1.peg.83, 411465.1.peg.1004, 411465.1.peg.101, 411465.1.peg.1562, 411465.1.peg.856, 411465.1.peg.1387, 411465.1.peg.900